Polycyclic aromatic hydrocarbon degradation in Streptococcus pyogenes serotype M3 (strain ATCC BAA-595 / MGAS315)
Subsystem of Path2Models BMID000000141149, a genome-scale metabolic model of Streptococcus pyogenes serotype M3 (strain ATCC BAA-595 / MGAS315). It holds 3 reactions and 4 genes.
The model assigns no subsystems; reactions are grouped by the KEGG pathway of their KEGG reaction, so a group may be only a fragment of its pathway. Arrows are two-way because the pipeline did not curate directions.

reaction | equation | compartment | EC | gene rule | PMID
R05657 | 1-phenanthrol + CH3-R <-> L-argininium(1+) + 1-methoxyphenanthrene | intracellular | 2.1.1.- | SpyM3_0229 or SpyM3_0882 or SpyM3_1024 or SpyM3_1299 | -
R09180 | CH3-R + 1-Hydroxy-6-methoxypyrene <-> 1,6-Dimethoxypyrene + L-argininium(1+) | intracellular | 2.1.1.- | SpyM3_0229 or SpyM3_0882 or SpyM3_1024 or SpyM3_1299 | -
R09177 | H(+) + S-adenosyl-L-homocysteine + 1-Methoxypyrene <-> S-adenosyl-L-methionine + 1-Hydroxypyrene | intracellular | 2.1.1.- | SpyM3_0229 or SpyM3_0882 or SpyM3_1024 or SpyM3_1299 | -

Genes: SpyM3_0229, SpyM3_0882, SpyM3_1024, SpyM3_1299